Lysine degradation in Arabidopsis thaliana
Subsystem of Arabidopsis (sysbiolux/ISB705MetabolicNetworkModeling), a genome-scale metabolic model of Arabidopsis thaliana. It holds 7 reactions and 8 genes.
The model file names no subsystems; reactions are grouped by the subsystem or pathway that their identifiers have in BiGG, VMH, KEGG or MetaCyc, so a group may be only a fragment of its pathway.

reaction | equation | compartment | EC | gene rule | PMID
R01940_c: 2-Oxoadipate:lipoamde 2-oxidoreductase(decarboxylating and | H+ + Enzyme N6-(lipoyl)lysine + 2-Oxoadipate <-> CO2 + [Dihydrolipoyllysine-residue succinyltransferase] | cytoplasm | - | AT3G55410 and AT5G65750 | -
R02571_c: Glutaryl-CoA:dihydrolipoamide S-succinyltransferase | CoA + [Dihydrolipoyllysine-residue succinyltransferase] <-> Glutaryl-CoA + Enzyme N6-(dihydrolipoyl)lysine | cytoplasm | - | AT4G26910 and AT5G55070 | -
R02488_c: Glutaryl-CoA:(acceptor) 2,3-oxidoreductase (decarboxylating) | Glutaryl-CoA + Hydrogen-acceptor <-> CO2 + Crotonoyl-CoA + Hydrogen-donor | cytoplasm | - | - | -
R03284_c: N-[(R)-4'-Phosphopantothenoyl]-L-cysteine carboxy-lyase | 3-Hydroxy-N6,N6,N6-trimethyl-L-lysine <-> Glycine + 4-Trimethylammoniobutanal | cytoplasm | - | THA2 [AT3G04520] or HPL1 [AT4G15440] | -
R03283_c: 4-Trimethylammoniobutanal:NAD+ 1-oxidoreductase; | H2O + NAD+ + 4-Trimethylammoniobutanal <-> H+ + NADH + 4-Trimethylammoniobutanoate | cytoplasm | - | - | -
R04867_c: S-Adenosyl-L-methionine:cytochrome-c-L-lysine N6-methyltransferase | S-Adenosyl-L-homocysteine + Protein N6,N6,N6-trimethyl-L-lysine <-> S-Adenosyl-L-methionine + Protein N6,N6-dimethyl-L-lysine | cytoplasm | - | SDG25 [AT5G42400] | -
R02313_c: N6-(L-1,3-Dicarboxypropyl)-L-lysine:NAD+ oxidoreductase; | H2O + NAD+ + N6-(L-1,3-Dicarboxypropyl)-L-lysine <-> H+ + L-Glutamate + NADH + L-2-Aminoadipate 6-semialdehyde | cytoplasm | - | AT4G33150 | -